One subsystem of Path2Models BMID000000141692, a genome-scale metabolic model of Staphylococcus epidermidis (strain ATCC 12228): 43 reactions and 15 genes.
The model assigns no subsystems; reactions are grouped by the KEGG pathway of their KEGG reaction, so a group may be only a fragment of its pathway. Arrows are two-way because the pipeline did not curate directions.

1. R07765, EC 1.3.1.93
   H(+) + NADH(2-) + (2E)-Octadecenoyl-[acp] ⇌ Octadecanoyl-[acyl-carrier protein] + NAD(+)  (intracellular)
   Genes: SE0712
   KEGG R07765

2. Hexadecanoyl-[acyl-carrier protein]:malonyl-CoA C-acyltransferase(decarboxylating, oxoacyl- and enoyl-reducing), EC 1.3.1.9, 2.3.1.86
   H(+) + NADH(2-) + trans-Hexadec-2-enoyl-[acp] ⇌ NAD(+) + palmitoyl-[acyl-carrier protein]  (intracellular)
   Genes: SE0712
   KEGG R04969

3. R07762, EC 2.3.1.179, 2.3.1.199, 2.3.1.41
   CO(2) + 3-Oxostearoyl-[acp] + holo-[acyl-carrier protein] ⇌ carboxyacetyl-[acyl-carrier protein] + palmitoyl-[acyl-carrier protein]  (intracellular)
   Genes: SE0678
   KEGG R07762

4. Hexadecanoyl-[acyl-carrier protein:malonyl-CoA C-acyltransferase(decarboxylating, oxoacyl- and enoyl-reducing and thioester-hydrolysing), EC 1.3.1.10, 2.3.1.85
   H(+) + trans-Hexadec-2-enoyl-[acp] + NADPH ⇌ NADP(+) + palmitoyl-[acyl-carrier protein]  (intracellular)
   Genes: SE0712
   KEGG R04970

5. R07763, EC 1.1.1.100
   H(+) + 3-Oxostearoyl-[acp] + NADPH ⇌ 3-Hydroxyoctadecanoyl-[acp] + NADP(+)  (intracellular)
   Genes: SE0324 or SE0906 or SE0957
   KEGG R07763

6. R07764, EC 4.2.1.134
   H2O + (2E)-Octadecenoyl-[acp] ⇌ 3-Hydroxyoctadecanoyl-[acp]  (intracellular)
   Genes: SE1697
   KEGG R07764

7. (3R)-3-Hydroxypalmitoyl-[acyl-carrier-protein]:NADP+ oxidoreductase, EC 1.1.1.100, 2.3.1.85, 2.3.1.86
   H(+) + 3-oxopalmitoyl-[acyl-carrier protein] + NADPH ⇌ (3R)-3-Hydroxypalmitoyl-[acyl-carrier protein] + NADP(+)  (intracellular)
   Genes: SE0324 or SE0906 or SE0957
   KEGG R04543

8. (3R)-3-Hydroxypalmitoyl-[acyl-carrier-protein] hydro-lyase, EC 2.3.1.85, 2.3.1.86, 4.2.1.59, 4.2.1.61
   H2O + trans-Hexadec-2-enoyl-[acp] ⇌ (3R)-3-Hydroxypalmitoyl-[acyl-carrier protein]  (intracellular)
   Genes: SE1697
   KEGG R04544

9. (3R)-3-Hydroxytetradecanoyl-[acyl-carrier-protein]:NADP+ oxidoreductase, EC 1.1.1.100, 2.3.1.85, 2.3.1.86
   H(+) + 3-Oxotetradecanoyl-[acp] + NADPH ⇌ (3R)-3-Hydroxytetradecanoyl-[acyl-carrier protein] + NADP(+)  (intracellular)
   Genes: SE0324 or SE0906 or SE0957
   KEGG R04566

10. (3R)-3-Hydroxypalmitoyl-[acyl-carrier-protein] hydro-lyase, EC 2.3.1.85, 2.3.1.86, 4.2.1.59, 4.2.1.61
   H2O + trans-Tetradec-2-enoyl-[acp] ⇌ (3R)-3-Hydroxytetradecanoyl-[acyl-carrier protein]  (intracellular)
   Genes: SE1697
   KEGG R04568

11. (3R)-3-Hydroxydodecanoyl-[acyl-carrier-protein]:NADP+ oxidoreductase, EC 1.1.1.100, 2.3.1.85, 2.3.1.86
   H(+) + 3-Oxododecanoyl-[acp] + NADPH ⇌ (R)-3-Hydroxydodecanoyl-[acp] + NADP(+)  (intracellular)
   Genes: SE0324 or SE0906 or SE0957
   KEGG R04964

12. (3R)-3-Hydroxybutanoyl-[acyl-carrier-protein] hydro-lyase, EC 2.3.1.85, 2.3.1.86, 4.2.1.58, 4.2.1.59, 4.2.1.60, 4.2.1.61
   H2O + trans-Dodec-2-enoyl-[acp] ⇌ (R)-3-Hydroxydodecanoyl-[acp]  (intracellular)
   Genes: SE1697
   KEGG R04965

13. (3R)-3-Hydroxydecanoyl-[acyl-carrier-protein]:NADP+ oxidoreductase, EC 1.1.1.100, 2.3.1.85, 2.3.1.86
   H(+) + 3-Oxodecanoyl-[acp] + NADPH ⇌ (3R)-3-Hydroxydecanoyl-[acyl-carrier protein] + NADP(+)  (intracellular)
   Genes: SE0324 or SE0906 or SE0957
   KEGG R04534

14. (3R)-3-Hydroxybutanoyl-[acyl-carrier-protein] hydro-lyase, EC 2.3.1.85, 2.3.1.86, 4.2.1.58, 4.2.1.59, 4.2.1.60, 4.2.1.61
   H2O + trans-Dec-2-enoyl-[acp] ⇌ (3R)-3-Hydroxydecanoyl-[acyl-carrier protein]  (intracellular)
   Genes: SE1697
   KEGG R04535

15. (3R)-3-Hydroxyoctanoyl-[acyl-carrier-protein]:NADP+ oxidoreductase, EC 1.1.1.100, 2.3.1.85, 2.3.1.86
   H(+) + 3-Oxooctanoyl-[acp] + NADPH ⇌ (3R)-3-Hydroxyoctanoyl-[acyl-carrier protein] + NADP(+)  (intracellular)
   Genes: SE0324 or SE0906 or SE0957
   KEGG R04536

16. (3R)-3-Hydroxybutanoyl-[acyl-carrier-protein] hydro-lyase, EC 2.3.1.85, 2.3.1.86, 4.2.1.58, 4.2.1.59, 4.2.1.61
   H2O + trans-Oct-2-enoyl-[acp] ⇌ (3R)-3-Hydroxyoctanoyl-[acyl-carrier protein]  (intracellular)
   Genes: SE1697
   KEGG R04537

17. (3R)-3-Hydroxyhexanoyl-[acyl-carrier-protein]:NADP+ oxidoreductase, EC 1.1.1.100, 2.3.1.85, 2.3.1.86
   H(+) + 3-Oxohexanoyl-[acp] + NADPH ⇌ (R)-3-Hydroxyhexanoyl-[acp] + NADP(+)  (intracellular)
   Genes: SE0324 or SE0906 or SE0957
   KEGG R04953

18. (3R)-3-Hydroxybutanoyl-[acyl-carrier-protein] hydro-lyase, EC 2.3.1.85, 2.3.1.86, 4.2.1.58, 4.2.1.59
   H2O + trans-Hex-2-enoyl-[acp] ⇌ (R)-3-Hydroxyhexanoyl-[acp]  (intracellular)
   Genes: SE1697
   KEGG R04954

19. (3R)-3-Hydroxybutanoyl-[acyl-carrier protein]:NADP+ oxidoreductase, EC 1.1.1.100, 2.3.1.85, 2.3.1.86
   H(+) + acetoacetyl-[acyl-carrier protein] + NADPH ⇌ NADP(+) + (3R)-3-Hydroxybutanoyl-[acyl-carrier protein]  (intracellular)
   Genes: SE0324 or SE0906 or SE0957
   KEGG R04533

20. (3R)-3-Hydroxybutanoyl-[acyl-carrier-protein] hydro-lyase, EC 4.2.1.58, 4.2.1.59
   H2O + But-2-enoyl-[acyl-carrier protein] ⇌ (3R)-3-Hydroxybutanoyl-[acyl-carrier protein]  (intracellular)
   Genes: SE1697
   KEGG R04428

21. Tetradecanoyl-[acyl-carrier protein]:malonyl-CoA C-acyltransferase(decarboxylating, oxoacyl- and enoyl-reducing and thioester-hydrolysing), EC 1.3.1.10, 2.3.1.85
   H(+) + trans-Tetradec-2-enoyl-[acp] + NADPH ⇌ NADP(+) + myristoyl-[acyl-carrier protein]  (intracellular)
   Genes: SE0712
   KEGG R04967

22. Tetradecanoyl-[acyl-carrier protein]:malonyl-[acyl-carrier-protein] C-acyltransferase (decarboxylating), EC 2.3.1.179, 2.3.1.180, 2.3.1.41, 2.3.1.85, 2.3.1.86
   CO(2) + 3-oxopalmitoyl-[acyl-carrier protein] + holo-[acyl-carrier protein] ⇌ carboxyacetyl-[acyl-carrier protein] + myristoyl-[acyl-carrier protein]  (intracellular)
   Genes: SE0678
   KEGG R04968

23. Acyl-[acyl-carrier-protein]:malonyl-[acyl-carrier-protein] C-acyltransferase (decarboxylating), EC 2.3.1.179, 2.3.1.180, 2.3.1.41, 2.3.1.85, 2.3.1.86
   acetyl-[acyl-carrier protein] + carboxyacetyl-[acyl-carrier protein] ⇌ acetoacetyl-[acyl-carrier protein] + CO(2) + holo-[acyl-carrier protein]  (intracellular)
   Genes: SE0677 or SE_p512 or SE0678
   KEGG R04355

24. acetyl-CoA:[acyl-carrier-protein] S-acetyltransferase, EC 2.3.1.179, 2.3.1.180, 2.3.1.38, 2.3.1.41, 2.3.1.85, 2.3.1.86
   CoA + acetyl-[acyl-carrier protein] ⇌ acetyl-CoA(4-) + holo-[acyl-carrier protein]  (intracellular)
   Genes: SE0677 or SE_p512
   KEGG R01624

25. dodecanoyl-[acyl-carrier-protein]:malonyl-[acyl-carrier-protein] C-acyltransferase (decarboxylating), EC 2.3.1.179, 2.3.1.180, 2.3.1.41, 2.3.1.85, 2.3.1.86
   CO(2) + 3-Oxotetradecanoyl-[acp] + holo-[acyl-carrier protein] ⇌ carboxyacetyl-[acyl-carrier protein] + a dodecanoyl-[acp]  (intracellular)
   Genes: SE0678
   KEGG R04726

26. Dodecanoyl-[acyl-carrier protein]:malonyl-CoA C-acyltransferase(decarboxylating, oxoacyl- and enoyl-reducing), EC 1.3.1.9, 2.3.1.86
   H(+) + NADH(2-) + trans-Dodec-2-enoyl-[acp] ⇌ a dodecanoyl-[acp] + NAD(+)  (intracellular)
   Genes: SE0712
   KEGG R04724

27. Dodecanoyl-[acyl-carrier protein]: malonyl-CoA C-acyltransferase(decarboxylating, oxoacyl- and enoyl-reducing and thioester-hydrolysing), EC 1.3.1.10, 2.3.1.85
   H(+) + trans-Dodec-2-enoyl-[acp] + NADPH ⇌ NADP(+) + a dodecanoyl-[acp]  (intracellular)
   Genes: SE0712
   KEGG R04725

28. Dodecanoyl-[acyl-carrier-protein] hydrolase, EC 3.1.2.14, 3.1.2.21
   H2O + a dodecanoyl-[acp] ⇌ H(+) + laurate + holo-[acyl-carrier protein]  (intracellular)
   KEGG R04014

29. Decanoyl-[acyl-carrier protein]:malonyl-[acyl-carrier-protein] C-acyltransferase (decarboxylating), EC 2.3.1.179, 2.3.1.180, 2.3.1.41, 2.3.1.85, 2.3.1.86
   CO(2) + 3-Oxododecanoyl-[acp] + holo-[acyl-carrier protein] ⇌ decanoyl-[acyl-carrier protein] + carboxyacetyl-[acyl-carrier protein]  (intracellular)
   Genes: SE0678
   KEGG R04963

30. Decanoyl-[acyl-carrier protein]:malonyl-CoA C-acyltransferase(decarboxylating, oxoacyl- and enoyl-reducing), EC 1.3.1.9, 2.3.1.86
   H(+) + NADH(2-) + trans-Dec-2-enoyl-[acp] ⇌ decanoyl-[acyl-carrier protein] + NAD(+)  (intracellular)
   Genes: SE0712
   KEGG R04961

31. Decanoyl-[acyl-carrier protein]:malonyl-CoA C-acyltransferase(decarboxylating, oxoacyl- and enoyl-reducing and thioester-hydrolysing), EC 1.3.1.10, 2.3.1.85
   H(+) + trans-Dec-2-enoyl-[acp] + NADPH ⇌ decanoyl-[acyl-carrier protein] + NADP(+)  (intracellular)
   Genes: SE0712
   KEGG R04962

32. Octanoyl-[acyl-carrier protein]:malonyl-CoA C-acyltransferase(decarboxylating, oxoacyl- and enoyl-reducing and thioester-hydrolysing), EC 1.3.1.10, 2.3.1.85
   H(+) + trans-Oct-2-enoyl-[acp] + NADPH ⇌ NADP(+) + octanoyl-[acyl-carrier protein]  (intracellular)
   Genes: SE0712
   KEGG R04959

33. Hexanoyl-[acyl-carrier protein]:oxoacyl- and enoyl-reducing and thioester-hydrolysing), EC 1.3.1.10, 2.3.1.85
   H(+) + trans-Hex-2-enoyl-[acp] + NADPH ⇌ Hexanoyl-[acp] + NADP(+)  (intracellular)
   Genes: SE0712
   KEGG R04956

34. hexanoyl-[acyl-carrier protein]:malonyl-[acyl-carrier-protein] C-acyltransferase (decarboxylating), EC 2.3.1.179, 2.3.1.180, 2.3.1.41, 2.3.1.85, 2.3.1.86
   CO(2) + 3-Oxooctanoyl-[acp] + holo-[acyl-carrier protein] ⇌ carboxyacetyl-[acyl-carrier protein] + Hexanoyl-[acp]  (intracellular)
   Genes: SE0678
   KEGG R04957

35. Hexanoyl-[acyl-carrier protein]:malonyl-CoA C-acyltransferase(decarboxylating, oxoacyl- and enoyl-reducing), EC 1.3.1.9, 2.3.1.86
   H(+) + NADH(2-) + trans-Hex-2-enoyl-[acp] ⇌ Hexanoyl-[acp] + NAD(+)  (intracellular)
   Genes: SE0712
   KEGG R04955

36. Tetradecanoyl-[acyl-carrier protein]:malonyl-CoA C-acyltransferase(decarboxylating, oxoacyl- and enoyl-reducing), EC 1.3.1.9, 2.3.1.86
   H(+) + NADH(2-) + trans-Tetradec-2-enoyl-[acp] ⇌ myristoyl-[acyl-carrier protein] + NAD(+)  (intracellular)
   Genes: SE0712
   KEGG R04966

37. Octanoyl-[acyl-carrier protein]:malonyl-CoA C-acyltransferase(decarboxylating, oxoacyl- and enoyl-reducing), EC 1.3.1.9, 2.3.1.86
   H(+) + NADH(2-) + trans-Oct-2-enoyl-[acp] ⇌ NAD(+) + octanoyl-[acyl-carrier protein]  (intracellular)
   Genes: SE0712
   KEGG R04958

38. Butyryl-[acyl-carrier protein]:malonyl-CoA C-acyltransferase(decarboxylating, oxoacyl- and enoyl-reducing), EC 1.3.1.9, 2.3.1.86
   H(+) + NADH(2-) + But-2-enoyl-[acyl-carrier protein] ⇌ Butyryl-[acp] + NAD(+)  (intracellular)
   Genes: SE0712
   KEGG R04429

39. butyryl-[acyl-carrier protein]:malonyl-[acyl-carrier-protein] C-acyltransferase (decarboxylating), EC 2.3.1.179, 2.3.1.180, 2.3.1.41, 2.3.1.85, 2.3.1.86
   CO(2) + 3-Oxohexanoyl-[acp] + holo-[acyl-carrier protein] ⇌ carboxyacetyl-[acyl-carrier protein] + Butyryl-[acp]  (intracellular)
   Genes: SE0678
   KEGG R04952

40. Butyryl-[acyl-carrier protein]:malonyl-CoA C-acyltransferase(decarboxylating, oxoacyl- and enoyl-reducing and thioester-hydrolysing), EC 1.3.1.10
   H(+) + But-2-enoyl-[acyl-carrier protein] + NADPH ⇌ Butyryl-[acp] + NADP(+)  (intracellular)
   Genes: SE0712
   KEGG R04430

41. Octanoyl-[acyl-carrier protein]:malonyl-[acyl-carrier-protein] C-acyltransferase (decarboxylating), EC 2.3.1.179, 2.3.1.180, 2.3.1.41, 2.3.1.85, 2.3.1.86
   CO(2) + 3-Oxodecanoyl-[acp] + holo-[acyl-carrier protein] ⇌ carboxyacetyl-[acyl-carrier protein] + octanoyl-[acyl-carrier protein]  (intracellular)
   Genes: SE0678
   KEGG R04960

42. Malonyl-CoA:[acyl-carrier-protein] S-malonyltransferase, EC 2.3.1.0, 2.3.1.39, 2.3.1.85, 2.3.1.86
   CoA + carboxyacetyl-[acyl-carrier protein] ⇌ malonyl-CoA(5-) + holo-[acyl-carrier protein]  (intracellular)
   Genes: SE0905
   KEGG R01626

43. Acetyl-CoA:carbon-dioxide ligase (ADP-forming), EC 6.4.1.2
   H(+) + malonyl-CoA(5-) + ADP + phosphate ⇌ acetyl-CoA(4-) + ATP + bicarbonate  (intracellular)
   Genes: SE1207 or SE1208 or SE1288 or SE1289 or SE1375 or SE1376
   KEGG R00742

Subsystem: Fatty acid biosynthesis